Exchange and demand reactions in Bacteroides cellulosilyticus DSM 14838
Subsystem of Bacteroides cellulosilyticus DSM 14838 (cgj-tang/MAMBO_MCMC_run), a genome-scale metabolic model of Bacteroides cellulosilyticus DSM 14838. It holds 110 reactions.

Boundary reactions, extracellular, leaves the system: (S)-propane-1,2-diol; N-acetyl-D-galactosamine; Cob(II)alamin; Cadmium; N,N-diacetylchitobiose; carbon dioxide; chromate; Deoxyinosine; Deoxyuridine; D-Galacturonate; glycolaldehyde; D-glucuronate; Hg2+; Inosine; Isobutyrate, 2-Methylpropanoate; (R)-lactate; maltotriose; mannotriose (beta-1,4); L-methionyl-L-alanine; Ammonium; O2; propionate; Diphosphate; Salicin; Stachyose; Succinate; Urea.

Boundary reactions, extracellular, both ways: 2-Oxobutanoate; acetate; N-acetyl-D-glucosamine; Adenosine; Adenosylcobalamin; L-alanine; Amylopectin, 900 repeat units; amylose (n=300 repeat units, alpha-1,4-glc); L-arabinose; Arabinan, polymer of 1,5-a-L-linked arabinofuranose units substituted by 1,3 or 1,2 linked branches, MW ~ 15000 Da (REF: www.meg... <Preview truncated at 128 characters>; Larch arabinogalactan, gal/ara 6:1, small amount of glcur, MW ~ 116000; Arabinoxylan, 30 xyl_D, 18 arab_L, 3 gal, 3 glc_D; L-argininium(1+); L-asparagine; beta-glucans; Biotin; calcium(2+); Cob(I)alamin; cellobiose; Chloride; Co2+; Cu2+; Cytidine; 2-deoxyadenosine; Deoxycytidine; laurate; Dextran 40, 1,6-alpha-D-Glucan; Deoxyguanosine; Fe2+; Fe3+; Formate; D-Fructose; L-fucose; D-Galactose; Carob galactomannan, Gal:Man ratio 22/78. 220 gal, 780 man assumed; D-Glucosamine; D-glucose; Konjac glucomannan, MW 77,500 (PMID:17962981), Man:Glc ~ 2:1. -> 286 man, 143 glc_D; Guanosine; proton; Hydrogen; Water; Hexadecanoate (n-C16:0); Indole; Chicory inulin, 30 monosaccharide units (29 fru, 1 glc) on average; potassium; Lactose; L-leucine; Levan, 1000 fructose units; Lichenin from Icelandic moss, 170 glucose residues. DOI: 10.1039/JR9570001951; laminarin (n=30 repeat units, beta -1,3 glc); L-lysinium(1+); Maltose; D-Mannose; methanol; L-methionine; magnesium; Mn2+; Sodium; Nicotinate; Nitrite; octadecanoate (n-C18:0); Protoheme; hydrogenphosphate; Putrescine; pullulan (n=1200 repeat units, alpha-1,4 and alph-1,6 bounds); Raffinose; Potato rhamnogalacturonan I, MW assumed ~200000, 62 galur, 20 rmn, 12 gal, 3 arab-L, 1 xyl-D (www.megazyme.com, PMID: 16661590); D-ribose; L-Rhamnose; L-serine; sulfate; Spermidine; Sucrose; L-threonine; Thymidine; tetradecanoate (n-C14:0); Uridine; L-valine; aldehydo-D-xylose; Xyluglucan, PMID:16663672, Fry SC 1989. 600 glc_D, 360 xyl_D, 108 gal, 60 fuc_L, 6 arab_L; Zinc.

Boundary reactions, cytosol, leaves the system: Produced biomass.